Propanoate metabolism in Paucilactobacillus hokkaidonensis JCM 18461
Subsystem of Lactobacillus hokkaidonensis LOOC260 (Tjmoutinho/Lactobacillus), a genome-scale metabolic model of Paucilactobacillus hokkaidonensis JCM 18461. It holds 7 reactions and 9 genes.
The model file names no subsystems; reactions are grouped by the subsystem or pathway that their identifiers have in BiGG, VMH, KEGG or MetaCyc, so a group may be only a fragment of its pathway.

1. (S)-2-Methyl-3-oxopropanoyl-CoA:pyruvate carboxyltransferase, EC 2.1.3.1
   Pyruvate + D-methylmalonyl-CoA <=> Oxaloacetate + Propionyl-CoA  (cytosol)
   Genes: 1193095_._6_._peg_._2141

2. Malonyl-CoA:pyruvate carboxytransferase, EC 2.1.3.1
   Pyruvate + Malonyl-CoA <=> Acetyl-CoA + Oxaloacetate  (cytosol)
   Genes: 1193095_._6_._peg_._2141

3. propanoyl-CoA:phosphate propanoyltransferase, EC 2.3.1.-, 2.3.1.222, 2.3.1.8
   Phosphate + Propionyl-CoA <=> CoA + Propionyl phosphate  (cytosol)
   Genes: 1193095_._6_._peg_._1582

4. ATP:propanoate phosphotransferase, EC 2.7.2.1, 2.7.2.15
   ATP + Propionate <=> ADP + Propionyl phosphate  (cytosol)
   Genes: 1193095_._6_._peg_._1422

5. 3-oxopropanoate:NADP+ oxidoreductase (CoA-malonylating), EC 1.2.1.-, 1.2.1.18, 1.2.1.75
   NADP + CoA + 3-Oxopropanoate <=> NADPH + H+ + Malonyl-CoA  (cytosol)
   Genes: 1193095_._6_._peg_._1897 or 1193095_._6_._peg_._195

6. 2-Hydroxybutyrate:NAD+ oxidoreductase, EC 1.1.1.27
   NAD + 2-Hydroxybutyrate <=> NADH + H+ + 2-Oxobutyrate  (cytosol)
   Genes: 1193095_._6_._peg_._1508 or 1193095_._6_._peg_._1509 or 1193095_._6_._peg_._1602 or 1193095_._6_._peg_._395

7. propanoyl-CoA:formate C-propanoyltransferase, EC 2.3.1.-, 2.3.1.54
   CoA + 2-Oxobutyrate => Formate + Propionyl-CoA  (cytosol)